Pentose and glucuronate interconversions in Falsihalocynthiibacter arcticus
Subsystem of KBase model GCF_000812665.2, a genome-scale metabolic model of Falsihalocynthiibacter arcticus. It holds 9 reactions and 10 genes.
The model file names no subsystems; reactions are grouped by the subsystem or pathway that their identifiers have in BiGG, VMH, KEGG or MetaCyc, so a group may be only a fragment of its pathway.

1. D-xylose aldose-ketose-isomerase (rxn01044_c0), EC 5.3.1.5
   Xylose <=> D-Lyxulose  (cytosol)
   Genes: RC74_RS03065

2. ATP:D-xylulose 5-phosphotransferase (rxn01199_c0), EC 2.7.1.17
   ATP + D-Lyxulose <=> ADP + H+ + D-Xylulose5-phosphate  (cytosol)
   Genes: RC74_RS03070

3. UTP:alpha-D-glucose-1-phosphate uridylyltransferase (rxn00213_c0), EC 2.7.7.9
   UTP + Glucose-1-phosphate <=> PPi + UDP-glucose  (cytosol)
   Genes: RC74_RS06140

4. D-Galacturonate aldose-ketose-isomerase (rxn01457_c0), EC 5.3.1.12
   D-Galacturonate <=> D-Tagaturonate  (cytosol)
   Genes: RC74_RS20320

5. D-Altronate:NAD+ 3-oxidoreductase (rxn01857_c0), EC 1.1.1.58
   NAD + D-Altronate <=> NADH + H+ + D-Tagaturonate  (cytosol)
   Genes: RC74_RS09100

6. 2,5-dioxopentanoate:NADP+ 5-oxidoreductase (rxn00196_c0), EC 1.2.1.26, 1.2.1.3
   H2O + NADP + 2,5-Dioxopentanoate => NADPH + 2-Oxoglutarate + 2 H+  (cytosol)
   Genes: RC74_RS09220

7. D-Mannonate:NAD+ 5-oxidoreductase (rxn01775_c0), EC 1.1.1.57
   NAD + D-Mannonate <=> NADH + H+ + D-Fructuronate  (cytosol)
   Genes: RC74_RS07665 and RC74_RS20310

8. D-glucuronate aldose-ketose-isomerase (rxn01080_c0), EC 5.3.1.12
   Glucuronate <=> D-Fructuronate  (cytosol)
   Genes: RC74_RS20320

9. D-mannonate hydro-lyase (rxn03885_c0), EC 4.2.1.8
   D-Mannonate => H2O + 2-keto-3-deoxygluconate  (cytosol)
   Genes: RC74_RS20315 and RC74_RS11730